One subsystem of bsubtilis (hollowjellyfish0405/GEM-Analysis-gapseq-AlphaGEM-Zebrafish), a genome-scale metabolic model of an organism or community that the file does not name: 4 reactions and 4 genes.

- H2O + NAD + D-Erythrose4-phosphate <-> 2 H+ + NADH + 4-Phosphoerythronate in the cytosol. D-erythrose 4-phosphate:NAD+ oxidoreductase (EC 1.2.1.72), encoded by sp_O34425_O34425 or sp_P09124_P09124.
- 2-Oxoglutarate + phosphoserine <-> L-Glutamate + 3-Phosphonooxypyruvate in the cytosol. 3-Phosphoserine:2-oxoglutarate aminotransferase (EC 2.6.1.52), encoded by sp_P80862_P80862.
- 2-Oxoglutarate + 4-(Phosphonooxy)-threonine <-> L-Glutamate + 2-Oxo-3-hydroxy-4-phosphobutanoate in the cytosol. O-Phospho-4-hydroxy-L-threonine:2-oxoglutarate aminotransferase (EC 2.6.1.52), encoded by sp_P80862_P80862.
- H+ + Pyruvate + Glyceraldehyde3-phosphate -> CO2 + 1-deoxy-D-xylulose5-phosphate in the cytosol. 1-Deoxy-D-xylulose-5-phosphate pyruvate-lyase (carboxylating) (EC 2.2.1.7, 4.1.3.37), encoded by sp_P54523_P54523.

Genes: sp_O34425_O34425, sp_P09124_P09124, sp_P80862_P80862, sp_P54523_P54523

Subsystem: pyridoxal 5'-phosphate biosynthesis I